Valine, leucine and isoleucine degradation in Parabacteroides merdae
Subsystem of 46503.2312 (emmamglass/PATHGENN), a genome-scale metabolic model of Parabacteroides merdae. It holds 12 reactions and 12 genes.
The model file names no subsystems; reactions are grouped by the subsystem or pathway that their identifiers have in BiGG, VMH, KEGG or MetaCyc, so a group may be only a fragment of its pathway.
The model names genes by KEGG entries, such as parc:CI960_00175. These are probably homologs, not this organism's own genes.

reaction | equation | compartment | EC | gene rule | PMID
Propionyl-Coa Carboxylase | H2CO3 + ATP + Propionyl-CoA -> D-methylmalonyl-CoA + ADP + Phosphate + H+ | cytosol | 6.4.1.3 | parc:CI960_00175 or nmk:CHR53_19350 or fsi:Flexsi_0532 | -
Methylmalonyl-Coa Epimerase | L-methylmalonyl-CoA <-> D-methylmalonyl-CoA | cytosol | 5.1.99.1 | pdi:BDI_0164 | -
(R)-Methylmalonyl-Coa Coa-Carbonylmutase | L-methylmalonyl-CoA <-> Succinyl-CoA | cytosol | 5.4.99.2 | pdi:BDI_2302 or pdi:BDI_2303 | -
Isovaleryl-Coa Dehydrogenase | Isovaleryl-CoA + FAD <-> Dimethylacryloyl-CoA + FADH2 | cytosol | 1.3.8.4, 1.3.99.10, 1.3.99.3 | lbj:LBJ_1648 | -
Beta-Methylcrotonyl-Coa Carboxylase | ATP + H2CO3 + Dimethylacryloyl-CoA -> 3-Methylglutaconyl-CoA + ADP + Phosphate + H+ | cytosol | 6.4.1.4 | asw:CVS48_05525 or ecog:FIV45_14785 | -
Valine Transaminase | L-Valine + 2-Oxoglutarate <-> L-Glutamate + 3-Methyl-2-oxobutanoate | cytosol | 2.6.1.42, 2.6.1.6 | pdi:BDI_1775 | -
Isoleucine Transaminase | L-Isoleucine + 2-Oxoglutarate <-> 3MOP + L-Glutamate | cytosol | 2.6.1.42 | pdi:BDI_1775 | -
BRANCHED-CHAINAMINOTRANSFERLEU-RXN | L-Leucine + 2-Oxoglutarate <-> 4MOP + L-Glutamate | cytosol | 2.6.1.42, 2.6.1.6, 2.6.1.67 | pdi:BDI_1775 | -
3-methyl-2-oxobutanoate dehydrogenase, 4-Methyl-2-oxopentanoate transforming | TPP + H+ + 4MOP <-> 3-Methyl-1-hydroxybutyl-TPP + CO2 | cytosol | 1.2.4.4 | bcel:BcellWH2_03587 or sta:STHERM_c19760 | -
3-methyl-2-oxobutanoate dehydrogenase, 3-Methyl-2-oxopentanoate transforming | TPP + H+ + 3MOP <-> 2-Methyl-1-hydroxybutyl-TPP + CO2 | cytosol | 1.2.4.4 | bcel:BcellWH2_03587 or sta:STHERM_c19760 | -
3-methyl-2-oxobutanoate dehydrogenase | TPP + H+ + 3-Methyl-2-oxobutanoate <-> CO2 + 2-Methyl-1-hydroxypropyl-TPP | cytosol | 1.2.4.4 | bcel:BcellWH2_03587 or sta:STHERM_c19760 | -
3-methyl-2-oxobutanoate dehydrogenase, 2-Methyl-1-hydroxypropyl-ThPP transforming | 2-Methyl-1-hydroxypropyl-TPP + Lipoamide <-> TPP + S-(2-Methylpropionyl)-dihydrolipoamide | cytosol | 1.2.4.4 | bcel:BcellWH2_03587 or sta:STHERM_c19760 | -

Genes: parc:CI960_00175, nmk:CHR53_19350, fsi:Flexsi_0532, pdi:BDI_2302, pdi:BDI_2303, pdi:BDI_0164, lbj:LBJ_1648, pdi:BDI_1775, asw:CVS48_05525, ecog:FIV45_14785, bcel:BcellWH2_03587, sta:STHERM_c19760